One subsystem of bin64.mdl (vicru93/Community-scale-metabolic-modelling-in-AD), a genome-scale metabolic model of an organism or community that the file does not name: 14 reactions and 18 genes.
The model file names no subsystems; reactions are grouped by the subsystem or pathway that their identifiers have in BiGG, VMH, KEGG or MetaCyc, so a group may be only a fragment of its pathway.

1. 2-amino-4-hydroxy-6-(D-erythro-1,2,3-trihydroxypropyl)-7,8-dihydropteridine glycolaldehyde-lyase, EC 4.1.2.25
   Dihydroneopterin ⇌ Glycolaldehyde + 6-hydroxymethyl dihydropterin  (cytosol)
   Genes: bin64.fa_assembly.RAST.CDS.1128_mRNA and bin64.fa_assembly.RAST.CDS.1128

2. ATP:2-amino-4-hydroxy-6-hydroxymethyl-7,8-dihydropteridine 6'-pyrophosphotransferase, EC 2.7.6.3
   ATP + 6-hydroxymethyl dihydropterin → AMP + H+ + 2-Amino-4-hydroxy-6-hydroxymethyl-7-8-dihydropteridinediphosphate  (cytosol)
   Genes: bin64.fa_assembly.RAST.CDS.1129 and bin64.fa_assembly.RAST.CDS.1129_mRNA

3. 2-amino-4-hydroxy-6-hydroxymethyl-7,8-dihydropteridine-diphosphate:4-aminobenzoate 2-amino-4-hydroxydihydropteridine-6-methenyltransferase, EC 2.5.1.15
   ABEE + 2-Amino-4-hydroxy-6-hydroxymethyl-7-8-dihydropteridinediphosphate → PPi + H+ + Dihydropteroate  (cytosol)
   Genes: (bin64.fa_assembly.RAST.CDS.2788_mRNA and bin64.fa_assembly.RAST.CDS.1127_mRNA and bin64.fa_assembly.RAST.CDS.2788 and bin64.fa_assembly.RAST.CDS.1127) or (bin64.fa_assembly.RAST.CDS.1129 and bin64.fa_assembly.RAST.CDS.1129_mRNA)

4. 2-amino-4-hydroxy-6-hydroxymethyl-7,8-dihydropteridine:4-aminobenzoate 2-amino-4-hydroxydihydropteridine-6-methenyltransferase, EC 2.5.1.15
   ABEE + 6-hydroxymethyl dihydropterin ⇌ H2O + Dihydropteroate  (cytosol)
   Genes: (bin64.fa_assembly.RAST.CDS.2788_mRNA and bin64.fa_assembly.RAST.CDS.1127_mRNA and bin64.fa_assembly.RAST.CDS.2788 and bin64.fa_assembly.RAST.CDS.1127) or (bin64.fa_assembly.RAST.CDS.1129 and bin64.fa_assembly.RAST.CDS.1129_mRNA)

5. 7,8-dihydropteroate:L-glutamate ligase (ADP-forming), EC 6.3.2.17, 6.3.2.12
   ATP + L-Glutamate + Dihydropteroate → ADP + Phosphate + H+ + Dihydrofolate  (cytosol)
   Genes: bin64.fa_assembly.RAST.CDS.690

6. 5,6,7,8-tetrahydrobiopterin:NAD+ oxidoreductase, EC 1.6.99.7, 1.5.1.34
   NADH + H+ + Dihydrobiopterin ⇌ NAD + Tetrahydrobiopterin  (cytosol)
   Genes: bin64.fa_assembly.RAST.CDS.2223

7. 5,6,7,8-tetrahydrobiopterin:NADP+ oxidoreductase, EC 1.5.1.34
   NADPH + H+ + Dihydrobiopterin ⇌ NADP + Tetrahydrobiopterin  (cytosol)
   Genes: bin64.fa_assembly.RAST.CDS.2223

8. GTP 8,9-hydrolase, EC 3.5.4.16
   H2O + GTP → Formamidopyrimidine nucleoside triphosphate  (cytosol)
   Genes: bin64.fa_assembly.RAST.CDS.451

9. formamidopyrimidine nucleoside triphosphate amidohydrolase, EC 3.5.4.16
   H2O + Formamidopyrimidine nucleoside triphosphate ⇌ Formate + H+ + 2,5-Diaminopyrimidine nucleoside triphosphate  (cytosol)
   Genes: bin64.fa_assembly.RAST.CDS.451

10. 2,5-Diaminopyrimidine nucleoside triphosphate mutase, EC 3.5.4.16
   2,5-Diaminopyrimidine nucleoside triphosphate ⇌ 2,5-Diamino-6-(5'-triphosphoryl-3',4'-trihydroxy-2'-oxopentyl)- amino-4-oxopyrimidine  (cytosol)
   Genes: bin64.fa_assembly.RAST.CDS.451 or (bin64.fa_assembly.RAST.CDS.1859_mRNA and bin64.fa_assembly.RAST.CDS.1859)

11. 2-Amino-4-hydroxy-6-(erythro-1,2,3-trihydroxypropyl) dihydropteridine triphosphate hydrolase, EC 3.5.4.16
   2,5-Diamino-6-(5'-triphosphoryl-3',4'-trihydroxy-2'-oxopentyl)- amino-4-oxopyrimidine → H2O + 7,8-Dihydroneopterin 3'-triphosphate  (cytosol)
   Genes: bin64.fa_assembly.RAST.CDS.451 or bin64.fa_assembly.RAST.CDS.1614

12. Tetrahydrofolate:L-glutamate gamma-ligase (ADP-forming), EC 6.3.2.17
   ATP + L-Glutamate + Tetrahydrofolate → ADP + Phosphate + H+ + THF-L-glutamate  (cytosol)
   Genes: bin64.fa_assembly.RAST.CDS.690

13. 6-carboxy-5,6,7,8-tetrahydropterin ammonia-lyase, EC 4.3.99.3
   H+ + 2-amino-4-oxo-3,4,5,6,7,8-hexahydropteridine-6-carboxylate → NH3 + 2-amino-4-oxo-4,7-dihydro-3H-pyrrolo[2,3-d]pyrimidine-5-carboxylate  (cytosol)
   Genes: bin64.fa_assembly.RAST.CDS.450_mRNA and bin64.fa_assembly.RAST.CDS.450

14. 7-carboxy-7-carbaguanine:ammonia ligase (ADP-forming), EC 6.3.4.20
   ATP + NH3 + 2-amino-4-oxo-4,7-dihydro-3H-pyrrolo[2,3-d]pyrimidine-5-carboxylate → H2O + ADP + Phosphate + H+ + 7-Cyano-7-deazaguanine  (cytosol)
   Genes: bin64.fa_assembly.RAST.CDS.448_mRNA and bin64.fa_assembly.RAST.CDS.448

Genes: bin64.fa_assembly.RAST.CDS.2788_mRNA, bin64.fa_assembly.RAST.CDS.1127_mRNA, bin64.fa_assembly.RAST.CDS.2788, bin64.fa_assembly.RAST.CDS.1127, bin64.fa_assembly.RAST.CDS.1129, bin64.fa_assembly.RAST.CDS.1129_mRNA, bin64.fa_assembly.RAST.CDS.1128_mRNA, bin64.fa_assembly.RAST.CDS.1128, bin64.fa_assembly.RAST.CDS.451, bin64.fa_assembly.RAST.CDS.1614, bin64.fa_assembly.RAST.CDS.1859_mRNA, bin64.fa_assembly.RAST.CDS.1859, bin64.fa_assembly.RAST.CDS.2223, bin64.fa_assembly.RAST.CDS.690, bin64.fa_assembly.RAST.CDS.448_mRNA, bin64.fa_assembly.RAST.CDS.448, bin64.fa_assembly.RAST.CDS.450_mRNA, bin64.fa_assembly.RAST.CDS.450

Subsystem: Folate biosynthesis